Starch and sucrose metabolism in Lacticaseibacillus rhamnosus
Subsystem of Lactobacillus rhamnosus E800 (Tjmoutinho/Lactobacillus), a genome-scale metabolic model of Lacticaseibacillus rhamnosus. It holds 12 reactions and 15 genes.
The model file names no subsystems; reactions are grouped by the subsystem or pathway that their identifiers have in BiGG, VMH, KEGG or MetaCyc, so a group may be only a fragment of its pathway.

reaction | equation | compartment | EC | gene rule | PMID
rxn00695_c: ATP:alpha-D-glucose-1-phosphate adenylyltransferase | ATP + Glucose-1-phosphate <=> PPi + ADPglucose | cytosol | 2.7.7.27 | 1457191_._3_._peg_._2257 and 1457191_._3_._peg_._2258 | -
rxn01966_c: alpha,alpha-Trehalose:orthophosphate beta-D-glucosyltransferase | Phosphate + TRHL <=> D-Glucose + beta-D-Glucose 1-phosphate | cytosol | 2.4.1.64 | 1457191_._3_._peg_._474 | -
rxn01132_c: Maltose:phosphate 1-beta-D-glucosyltransferase | Phosphate + Maltose <=> D-Glucose + beta-D-Glucose 1-phosphate | cytosol | 2.4.1.8 | 1457191_._3_._peg_._474 | -
rxn00606_c: alpha,alpha-Trehalose-6-phosphate phosphoglucohydrolase | H2O + Trehalose 6-phosphate <=> D-Glucose + D-glucose-6-phosphate | cytosol | 3.2.1.122, 3.2.1.93 | 1457191_._3_._peg_._260 or 1457191_._3_._peg_._2963 or 1457191_._3_._peg_._2984 | -
rxn05746_c: Maltodextrin glucosidase (maltotriose) | H2O + Amylotriose <=> D-Glucose + Maltose | cytosol | 2.4.1.8, 3.2.1.20 | 1457191_._3_._peg_._1325 | -
rxn00007_c: alpha,alpha-Trehalose glucohydrolase | H2O + TRHL <=> 2 D-Glucose | cytosol | 3.2.1.28 | 1457191_._3_._peg_._1766 | -
rxn00022_c: maltose glucohydrolase | H2O + Maltose => 2 D-Glucose | cytosol | 3.2.1.20 | 1457191_._3_._peg_._1325 or (1457191_._3_._peg_._1306 or 1457191_._3_._peg_._1724) | -
rxn01967_c: beta-D-Glucose 1-phosphate 1,6-phosphomutase | beta-D-Glucose 1-phosphate <=> beta-D-Glucose 6-phosphate | cytosol | 5.4.2.6 | 1457191_._3_._peg_._475 or 1457191_._3_._peg_._475 | -
rxn00020_c: cellobiose glucohydrolase | H2O + CELB => 2 beta-D-Glucose | cytosol | 3.2.1.21 | 1457191_._3_._peg_._341 | -
rxn01215_c: 3-phospho-D-glyceroyl-phosphate:alpha-D-glucose-1-phosphate 6-phosphotransferase | H+ + Glucose-1-phosphate + 1,3-Bisphospho-D-glycerate <=> 3-Phosphoglycerate + alpha-D-glucose-1,6-biphosphate | cytosol | 2.7.1.106 | 1457191_._3_._peg_._2388 | -
rxn00607_c: Maltose-6'-phosphate 6-phosphoglucohydrolase | H2O + maltose-6-phosphate => D-Glucose + D-glucose-6-phosphate | cytosol | 3.2.1.122 | 1457191_._3_._peg_._1328 or 1457191_._3_._peg_._2007 | -
rxn00222_c: cellobiose glucohydrolase | H2O + CELB => 2 D-Glucose | cytosol | 3.2.1.21, 3.2.1.74 | 1457191_._3_._peg_._341 | -

Genes: 1457191_._3_._peg_._1325, 1457191_._3_._peg_._1306, 1457191_._3_._peg_._1724, 1457191_._3_._peg_._2257, 1457191_._3_._peg_._2258, 1457191_._3_._peg_._474, 1457191_._3_._peg_._341, 1457191_._3_._peg_._2388, 1457191_._3_._peg_._475, 1457191_._3_._peg_._260, 1457191_._3_._peg_._2963, 1457191_._3_._peg_._2984, 1457191_._3_._peg_._1328, 1457191_._3_._peg_._2007, 1457191_._3_._peg_._1766